Cardiolipin Biosynthesis CL(i-14:0/i-13:0/i-15:0/i-17:0) (SMP0062142, PW063094)

Organism: Homo sapiens
Category: Disease

Description
Cardiolipin (CL) is an important component of the inner mitochondrial membrane where it constitutes about 20% of the total lipid composition. It is essential for the optimal function of numerous enzymes that are involved in mitochondrial energy metabolism. (Wikipedia) Cardiolipin biosynthesis occurs mainly in the mitochondria, but there also exists an alternative synthesis route for CDP-diacylglycerol that takes place in the endoplasmic reticulum. This second route may supplement this pathway. All membrane-localized enzymes are coloured dark green in the image. First, dihydroxyacetone phosphate (or glycerone phosphate) from glycolysis is used by the cytosolic enzyme glycerol-3-phosphate dehydrogenase [NAD(+)] to synthesize sn-glycerol 3-phosphate. Second, the mitochondrial outer membrane enzyme glycerol-3-phosphate acyltransferase esterifies an acyl-group to the sn-1 position of sn-glycerol 3-phosphate to form 1-acyl-sn-glycerol 3-phosphate (lysophosphatidic acid or LPA). Third, the enzyme 1-acyl-sn-glycerol-3-phosphate acyltransferase converts LPA into phosphatidic acid (PA or 1,2-diacyl-sn-glycerol 3-phosphate) by esterifying an acyl-group to the sn-2 position of the glycerol backbone. PA is then transferred to the inner mitochondrial membrane to continue cardiolipin synthesis. Fourth, magnesium-dependent phosphatidate cytidylyltransferase catalyzes the conversion of PA into CDP-diacylglycerol. Fifth, CDP-diacylglycerol--glycerol-3-phosphate 3-phosphatidyltransferase synthesizes phosphatidylglycerophosphate (PGP). Sixth, phosphatidylglycerophosphatase and protein-tyrosine phosphatase dephosphorylates PGP to form phosphatidylglycerol (PG). Last, cardiolipin synthase catalyzes the synthesis of cardiolipin by transferring a phosphatidyl group from a second CDP-diacylglycerol to PG. It requires a divalent metal cation cofactor. Newly synthesized cardiolipins undergo remodeling, a process carried out by the enzyme tafazzin. A mutated tafazzin gene disrupts this post-synthetic remodeling and causes Barth syndrome (BTHS), an X-linked human disease (PMID: 16973164). BTHS patients seem to lack acyl specificity and consequently, many potential cardiolipin species can exist (PMID: 16226238).

Proteins
Phosphatidate cytidylyltransferase 2 (CDS2, O95674); Cardiolipin synthase (CRLS1, Q9UJA2); CDP-diacylglycerol--glycerol-3-phosphate 3-phosphatidyltransferase, mitochondrial (PGS1, Q32NB8); Glycerol-3-phosphate acyltransferase 1, mitochondrial (GPAM, Q9HCL2); Glycerol-3-phosphate dehydrogenase [NAD(+)], cytoplasmic (GPD1, P21695); Phosphatidylglycerophosphatase and protein-tyrosine phosphatase 1 (PTPMT1, Q8WUK0); 1-acyl-sn-glycerol-3-phosphate acyltransferase epsilon (AGPAT5, Q9NUQ2)

Metabolites
CDP-DG(i-14:0/i-13:0); CDP-DG(i-15:0/i-17:0); CL(i-14:0/i-13:0/i-15:0/i-17:0); Coenzyme A; Cytidine monophosphate; Cytidine triphosphate; Dihydroxyacetone phosphate; Glycerol 3-phosphate; Hydrogen Ion; Isotetradecanoyl-CoA; Isotridecanoyl-CoA; LPA(i-14:0/0:0); NAD; NADH; PA(i-14:0/i-13:0); PG(i-14:0/i-13:0); PGP(i-14:0/i-13:0); Phosphate; Pyrophosphate; Water

Reactions and transport
1. NADH + Dihydroxyacetone phosphate + Hydrogen Ion => NAD + Glycerol 3-phosphate; catalyst: Glycerol-3-phosphate dehydrogenase [NAD(+)], cytoplasmic (GPD1)
2. Isotetradecanoyl-CoA + Glycerol 3-phosphate => Coenzyme A + LPA(i-14:0/0:0); catalyst: Glycerol-3-phosphate acyltransferase 1, mitochondrial (GPAM)
3. LPA(i-14:0/0:0) + Isotridecanoyl-CoA => PA(i-14:0/i-13:0) + Coenzyme A; catalyst: 1-acyl-sn-glycerol-3-phosphate acyltransferase epsilon (AGPAT5)
4. PA(i-14:0/i-13:0) + Cytidine triphosphate => CDP-DG(i-14:0/i-13:0) + Pyrophosphate; catalyst: Phosphatidate cytidylyltransferase 2 (CDS2); EC 2.7.7.41
5. CDP-DG(i-14:0/i-13:0) + Glycerol 3-phosphate => Cytidine monophosphate + PGP(i-14:0/i-13:0); catalyst: CDP-diacylglycerol--glycerol-3-phosphate 3-phosphatidyltransferase, mitochondrial (PGS1); EC 2.7.8.5
6. Water + PGP(i-14:0/i-13:0) => PG(i-14:0/i-13:0) + Phosphate; catalyst: Phosphatidylglycerophosphatase and protein-tyrosine phosphatase 1 (PTPMT1)
7. CDP-DG(i-15:0/i-17:0) + PG(i-14:0/i-13:0) => Cytidine monophosphate + CL(i-14:0/i-13:0/i-15:0/i-17:0); catalyst: Cardiolipin synthase (CRLS1)

Linked pathways
Glycolysis via Dihydroxyacetone phosphate

References
PMID 16678169, PMID 21173190, PMID 22409430, PMID 18238778, PMID 16460752, PMID 24549054, PMID 7772607, PMID 14702039, PMID 17974005